One subsystem of Aliivibrio_sp_A23_bc67_testmultiplegenomes (TheMEMOLab/SalmonMicrobialGenomeAtlas_SMGA), a genome-scale metabolic model of an organism or community that the file does not name: 7 reactions and 5 genes.
The model file names no subsystems; reactions are grouped by the subsystem or pathway that their identifiers have in BiGG, VMH, KEGG or MetaCyc, so a group may be only a fragment of its pathway.

reaction | equation | compartment | EC | gene rule | PMID
cellobiose glucohydrolase | H2O + Cellobiose => 2 D-Glucose | cytosol | 3.2.1.21, 3.2.1.74 | Aliivibrio_sp._A23_bc67__testmultiplegenomes.RAST.CDS.1897 | -
alpha alpha Trehalose 6 phosphate phosphoglucohydrolase | H2O + Alpha,alpha'-Trehalose 6-phosphate <=> D-Glucose + D-Glucose 6-phosphate | cytosol | 3.2.1.122, 3.2.1.93 | Aliivibrio_sp._A23_bc67__testmultiplegenomes.RAST.CDS.3091 | -
Maltose phosphate 1 beta D glucosyltransferase | Phosphate + Maltose <=> D-Glucose + Beta D Glucose 1 phosphate | cytosol | 2.4.1.8 | Aliivibrio_sp._A23_bc67__testmultiplegenomes.RAST.CDS.4112 | -
Amylomaltase maltotriose | Maltose + Maltotriose <=> D-Glucose + Maltotetraose | cytosol | 2.4.1.25, 2.4.1.8, 3.2.1.20 | Aliivibrio_sp._A23_bc67__testmultiplegenomes.RAST.CDS.4113 | -
Amylomaltase maltotetraose | Maltose + Maltotetraose <=> D-Glucose + Maltopentaose | cytosol | 2.4.1.25, 2.4.1.8, 3.2.1.20 | Aliivibrio_sp._A23_bc67__testmultiplegenomes.RAST.CDS.4113 | -
Amylomaltase maltopentaose | Maltose + Maltopentaose <=> D-Glucose + Maltohexaose | cytosol | 2.4.1.25, 2.4.1.8, 3.2.1.20 | Aliivibrio_sp._A23_bc67__testmultiplegenomes.RAST.CDS.4113 | -
ATP alpha D glucose 1 phosphate adenylyltransferase | ATP + D-Glucose 1-phosphate => Diphosphate + ADPglucose | cytosol | 2.7.7.27 | Aliivibrio_sp._A23_bc67__testmultiplegenomes.RAST.CDS.4116 | -

Genes: Aliivibrio_sp._A23_bc67__testmultiplegenomes.RAST.CDS.1897, Aliivibrio_sp._A23_bc67__testmultiplegenomes.RAST.CDS.3091, Aliivibrio_sp._A23_bc67__testmultiplegenomes.RAST.CDS.4116, Aliivibrio_sp._A23_bc67__testmultiplegenomes.RAST.CDS.4112, Aliivibrio_sp._A23_bc67__testmultiplegenomes.RAST.CDS.4113

Subsystem: Starch and sucrose metabolism